Escherichia coli str. K-12 substr. MG1655 (brsynth/rpExtractSink): seed:Glycolysis and Gluconeogenesis/Pyruvate to Phosphoenolpyruvate
Organism: Escherichia coli K-12
10 reactions and 15 genes.
The model file names no subsystems; reactions are grouped by the subsystem or pathway that their identifiers have in BiGG, VMH, KEGG or MetaCyc, so a group may be only a fragment of its pathway.

- ATP + D-glucose → H(+) + D-glucopyranose 6-phosphate + ADP in the cytoplasm. R63B5848B (EC 2.7.1.1, 2.7.1.2), encoded by GLK_ECOLI. Rhea 17825, 17826; KEGG R00299; MetaNetX MNXR100612.
- D-fructose 6-phosphate ⇌ D-glucopyranose 6-phosphate in the cytoplasm. RAC816246 (EC 5.3.1.9), encoded by G6PI_ECOLI. KEGG R00771; MetaNetX MNXR138699.
- H(+) + NADH + 3-phospho-D-glyceroyl phosphate ⇌ D-glyceraldehyde 3-phosphate + NAD(+) + phosphate in the cytoplasm. R95BAE1CE (EC 1.2.1.12, 1.2.1.59), encoded by G3P1_ECOLI. Rhea 10300, 10301; KEGG R01061; MetaNetX MNXR100040.
- D-glyceraldehyde 3-phosphate ⇌ dihydroxyacetone phosphate in the cytoplasm. R9FED80B1 (EC 5.3.1.1), encoded by TPIS_ECOLI. Rhea 18585, 18586; KEGG R01015; MetaNetX MNXR104918.
- D-fructose 1,6-bisphosphate ⇌ D-glyceraldehyde 3-phosphate + dihydroxyacetone phosphate in the cytoplasm. RAFECFB27 (EC 4.1.2.13), encoded by ALF1_ECOLI or ALF_ECOLI or YDJI_ECOLI. Rhea 14729, 14730; KEGG R01068; MetaNetX MNXR99459.
- 2-phospho-D-glycerate ⇌ H2O + phosphoenolpyruvate in the cytoplasm. RD3DAA704 (EC 4.2.1.11), encoded by ENO_ECOLI. Rhea 10164, 10165; KEGG R00658; MetaNetX MNXR97932.
- H(+) + ADP + phosphoenolpyruvate → pyruvate + ATP in the cytoplasm. RC978DBA (EC 2.7.1.40), encoded by KPYK1_ECOLI or KPYK2_ECOLI. Rhea 18157, 18158; KEGG R00200; MetaNetX MNXR103371.
- H2O + pyruvate + ATP → 2 H(+) + AMP + phosphoenolpyruvate + phosphate in the cytoplasm. R269FD9C3 (EC 2.7.9.2), encoded by PPSA_ECOLI. Rhea 11364, 11365; KEGG R00199; MetaNetX MNXR103140.
- D-fructose 6-phosphate + ATP → H(+) + D-fructose 1,6-bisphosphate + ADP in the cytoplasm. R172CFD50 (EC 2.7.1.11), encoded by PFKA_ECOLI or PFKB_ECOLI. KEGG R00756; MetaNetX MNXR138694.
- H2O + D-fructose 1,6-bisphosphate → D-fructose 6-phosphate + phosphate in the cytoplasm. R9699FFEC (EC 3.1.3.11, 3.1.3.7), encoded by F16PA_ECOLI or GLPX_ECOLI. KEGG R00762; MetaNetX MNXR138346.